Tetracycline biosynthesis in Thermovibrio ammonificans (strain DSM 15698 / JCM 12110 / HB-1)
Subsystem of Path2Models BMID000000141844, a genome-scale metabolic model of Thermovibrio ammonificans (strain DSM 15698 / JCM 12110 / HB-1). It holds 1 reaction and 4 genes.
The model assigns no subsystems; reactions are grouped by the KEGG pathway of their KEGG reaction, so a group may be only a fragment of its pathway. Arrows are two-way because the pipeline did not curate directions.

- H(+) + malonyl-CoA(5-) + ADP + phosphate <-> acetyl-CoA(4-) + ATP + bicarbonate in the intracellular. Acetyl-CoA:carbon-dioxide ligase (ADP-forming) (EC 6.4.1.2), encoded by Theam_0221 or Theam_0222 or Theam_0308 or Theam_1503. KEGG R00742.